1334_or_mb1_mdr_rdr_dp_mb2_lib_bz_fix (JorgeAEP/JorgeEspejel_MasterThesis): Metabolite Repair
Organism: an organism or community that the file does not name
6 reactions and 1 gene.
The model file names no subsystems; reactions are grouped by the subsystem or pathway that their identifiers have in BiGG, VMH, KEGG or MetaCyc, so a group may be only a fragment of its pathway.

reaction | equation | compartment | EC | gene rule | PMID
NADH hydratase | H2O + NADH -> (R)-NADHX | cytosol | - | none (spontaneous) | -
NADHX epimerase | Adenosine 5'-(3-{5-[(2S)-5-carbamoyl-2-hydroxy-3,4-dihydropyridin-1-yl]-5-deoxy-?-D-ribofuranosyl} dihydrogen diphosphate) <-> (R)-NADHX | cytosol | - | BIPGIN_02919 | -
NADHX dehydratase | ADP + Adenosine 5'-(3-{5-[(2S)-5-carbamoyl-2-hydroxy-3,4-dihydropyridin-1-yl]-5-deoxy-?-D-ribofuranosyl} dihydrogen diphosphate) -> AMP + H+ + NADH + Phosphate | cytosol | - | BIPGIN_02919 | -
NADPH hydratase | H2O + NADPH -> (R)-NADPHX | cytosol | - | none (spontaneous) | -
NADPHX epimerase | (R)-NADPHX <-> (S)-NADPHX | cytosol | - | BIPGIN_02919 | -
NADPHX dehydratase | ADP + (S)-NADPHX -> AMP + H+ + NADPH + Phosphate | cytosol | - | BIPGIN_02919 | -